Tetrahydrobiopterin metabolism in Streptococcus mutans SM6
Subsystem of AGORA2 Streptococcus mutans SM6, a genome-scale metabolic model of Streptococcus mutans SM6, version 2.01. It holds 4 reactions and 5 genes.

1. 6, 7-Dihydropteridine Reductase (DHPR), EC 1.5.1.34
   6,7-dihydrobiopterin + proton + Nicotinamide adenine dinucleotide - reduced → Nicotinamide adenine dinucleotide + 5,6,7,8-tetrahydrobiopterin  (cytosol)
   Genes: SMU82_RS02660 or SMU82_RS00955 or SMU82_RS00650

2. GTP Cyclohydrolase I (GTPCI), EC 3.5.4.16
   GTP + Water → 7,8-dihydroneopterin 3-triphosphate(4-) + Formate + proton  (cytosol)
   Genes: 857119.3.967_1.peg

3. 6-Pyruvoyltetrahydropterin Synthase (PTHPS), EC 4.2.3.12
   7,8-dihydroneopterin 3-triphosphate(4-) → 6-pyruvoyl-5,6,7,8-tetrahydropterin + triphosphate(5-)  (cytosol)
   Genes: WP_002266457.1

4. NADPH:6, 7-Dihydropteridine Oxidoreductase Ec:1.5.1.34 (r0398)
   6,7-dihydrobiopterin + proton + Nicotinamide adenine dinucleotide phosphate - reduced → Nicotinamide adenine dinucleotide phosphate + 5,6,7,8-tetrahydrobiopterin  (cytosol)
   Genes: SMU82_RS00955 or SMU82_RS02660 or SMU82_RS00650